# Cardiolipin Biosynthesis CL(16:0/i-21:0/23:0/i-24:0) (SMP0283538)

Organism: Mus musculus
Category: Metabolite Pathway / Metabolic

## Summary
Cardiolipin (CL) is an important component of the inner mitochondrial membrane where it constitutes about 20% of the total lipid composition. It is essential for the optimal function of numerous enzymes that are involved in mitochondrial energy metabolism (Wikipedia). Cardiolipin biosynthesis occurs mainly in the mitochondria, but there also exists an alternative synthesis route for CDP-diacylglycerol that takes place in the endoplasmic reticulum. This second route may supplement this pathway. All membrane-localized enzymes are coloured dark green in the image. First, dihydroxyacetone phosphate (or glycerone phosphate) from glycolysis is used by the cytosolic enzyme glycerol-3-phosphate dehydrogenase [NAD(+)] to synthesize sn-glycerol 3-phosphate. Second, the mitochondrial outer membrane enzyme glycerol-3-phosphate acyltransferase esterifies an acyl-group to the sn-1 position of sn-glycerol 3-phosphate to form 1-acyl-sn-glycerol 3-phosphate (lysophosphatidic acid or LPA). Third, the enzyme 1-acyl-sn-glycerol-3-phosphate acyltransferase converts LPA into phosphatidic acid (PA or 1,2-diacyl-sn-glycerol 3-phosphate) by esterifying an acyl-group to the sn-2 position of the glycerol backbone. PA is then transferred to the inner mitochondrial membrane to continue cardiolipin synthesis. Fourth, magnesium-dependent phosphatidate cytidylyltransferase catalyzes the conversion of PA into CDP-diacylglycerol. Fifth, CDP-diacylglycerol--glycerol-3-phosphate 3-phosphatidyltransferase synthesizes phosphatidylglycerophosphate (PGP). Sixth, phosphatidylglycerophosphatase and protein-tyrosine phosphatase dephosphorylates PGP to form phosphatidylglycerol (PG). Last, cardiolipin synthase catalyzes the synthesis of cardiolipin by transferring a phosphatidyl group from a second CDP-diacylglycerol to PG. It requires a divalent metal cation cofactor.

## Reactions among these elements
1. Dihydroxyacetone phosphate + NADH => Glycerol 3-phosphate + NAD; catalyst: Glycerol-3-phosphate dehydrogenase [NAD(+)], cytoplasmic (Gpd1)

## Proteins
Glycerol-3-phosphate dehydrogenase [NAD(+)], cytoplasmic (Gpd1, P13707); Glycerol-3-phosphate dehydrogenase [NAD(+)], cytoplasmic (Gpd1, Q5DTS5); 1-Acyl-sn-glycerol-3-phosphate acyltransferase epsilon (Agpat5, Q9D1E8); 1-acyl-sn-glycerol-3-phosphate acyltransferase epsilon (Agpat5, Q8CGN6); Phosphatidate cytidylyltransferase 2 (Cds2, Q99L43); Phosphatidate cytidylyltransferase 2 (Cds2, Q6NSU1); CDP-diacylglycerol--glycerol-3-phosphate 3-phosphatidyltransferase, mitochondrial (Pgs1, Q8BHF7); CDP-diacylglycerol--glycerol-3-phosphate 3-phosphatidyltransferase, mitochondrial (Pgs1, Q8R4R7); Phosphatidylglycerophosphatase and protein-tyrosine phosphatase 1 (Ptpmt1, Q66GT5); Phosphatidylglycerophosphatase and protein-tyrosine phosphatase 1 (Ptpmt1, Q9D622); Glycerol-3-phosphate acyltransferase

## Genes in the diagram
Gpam

## Metabolites
Coenzyme A; Cytidine monophosphate; Cytidine triphosphate; Dihydroxyacetone phosphate; Glycerol 3-phosphate; Hydrogen Ion; Isoheneicosanoyl-CoA; LysoPA(16:0/0:0); NAD; NADH; PG(16:0/16:0); Phosphate; Pyrophosphate; Water

## References
PMID 3027100, PMID 3755721, PMID 3015943, PMID 1721057, PMID 16682971, PMID 16141072